reduced_model_CF_WT_P2_Bio143 (LewisLabUCSD/iCHO3K): KERATAN SULFATE SYNTHESIS
Organism: an organism or community that the file does not name
22 reactions and 22 genes.

- 2 udpgalactose + core4 g => 2 H+ + 2 udp c9h11n2o12p2 + keratan sulfate ii biosynthesis, precursor 1 in the Golgi apparatus. beta-N-acetylglucosaminylglycopeptide beta-1,4-galactosyltransferase, Golgi, encoded by B4galt5 or B4galt1 or B4galt3 or B4galt2 or B4galt4.
- cmp-n-acetylneuraminate + keratan sulfate ii biosynthesis, precursor 1 => H+ + cmp c9h12n3o8p + keratan sulfate ii boisynthesis, precursor 2 in the Golgi apparatus. beta-galactoside alpha-2,3-sialyltransferase, encoded by St3gal4 or LOC100754088 or St3gal2 or LOC113830741.
- udp-n-acetyl-d-glucosamine + keratan sulfate ii boisynthesis, precursor 2 => H+ + udp c9h11n2o12p2 + keratan sulfate ii biosynthesis, precursor 3 in the Golgi apparatus. N-acetyllactosaminide beta-1,3-N-acetylglucosaminyltransferase, Golgi apparatus, encoded by B3gnt2 or B3gnt4 or B4gat1 or B3gnt7 or B3gntl1 or B3gnt3 or B3gnt8 or B3gnt9.
- udpgalactose + keratan sulfate ii biosynthesis, precursor 3 => H+ + udp c9h11n2o12p2 + keratan sulfate ii biosynthesis, precursor 4 in the Golgi apparatus. beta-N-acetylglucosaminylglycopeptide beta-1,4-galactosyltransferase, Golgi, encoded by B4galt5 or B4galt1 or B4galt3 or B4galt2 or B4galt4.
- udp-n-acetyl-d-glucosamine + keratan sulfate ii biosynthesis, precursor 4 => H+ + udp c9h11n2o12p2 + keratan sulfate ii biosynthesis, precursor 5 in the Golgi apparatus. N-acetyllactosaminide beta-1,3-N-acetylglucosaminyltransferase, Golgi apparatus, encoded by B3gnt2 or B3gnt4 or B4gat1 or B3gnt7 or B3gntl1 or B3gnt3 or B3gnt8 or B3gnt9.
- keratan sulfate ii biosynthesis, precursor 5 + 3'-phosphoadenosine 5'-phosphosulfate; (2r,3s,4r,5r)-5-(6-amino-9h-purin-9-yl)-4-hydroxy-2-({[(sulfonatooxy)phosphinato]oxy}methyl)oxolan-3-yl phosphate => H+ + keratan sulfate ii biosynthesis, precursor 6 + adenosine 3',5'-bismonophosphate in the Golgi apparatus. galactose/N-acetylglucosamine 6-O-sulfotransferase, Golgi apparatus, encoded by Chst2 or Chst4 or Chst6.
- udpgalactose + keratan sulfate ii biosynthesis, precursor 6 => H+ + udp c9h11n2o12p2 + keratan sulfate ii biosynthesis, precursor 7 in the Golgi apparatus. beta-N-acetylglucosaminylglycopeptide beta-1,4-galactosyltransferase, Golgi, encoded by B4galt5 or B4galt1 or B4galt3 or B4galt2 or B4galt4.
- udp-n-acetyl-d-glucosamine + keratan sulfate ii biosynthesis, precursor 7 => H+ + udp c9h11n2o12p2 + keratan sulfate ii biosynthesis, precursor 8 in the Golgi apparatus. N-acetyllactosaminide beta-1,3-N-acetylglucosaminyltransferase, Golgi apparatus, encoded by B3gnt2 or B3gnt4 or B4gat1 or B3gnt7 or B3gntl1 or B3gnt3 or B3gnt8 or B3gnt9.
- keratan sulfate ii biosynthesis, precursor 8 + 3'-phosphoadenosine 5'-phosphosulfate; (2r,3s,4r,5r)-5-(6-amino-9h-purin-9-yl)-4-hydroxy-2-({[(sulfonatooxy)phosphinato]oxy}methyl)oxolan-3-yl phosphate => H+ + keratan sulfate ii biosynthesis, precursor 9 + adenosine 3',5'-bismonophosphate in the Golgi apparatus. galactose/N-acetylglucosamine 6-O-sulfotransferase, Golgi apparatus, encoded by Chst2 or Chst4 or Chst6.
- udpgalactose + keratan sulfate ii biosynthesis, precursor 9 => H+ + udp c9h11n2o12p2 + keratan sulfate ii biosynthesis, precursor 10 in the Golgi apparatus. beta-N-acetylglucosaminylglycopeptide beta-1,4-galactosyltransferase, Golgi, encoded by B4galt5 or B4galt1 or B4galt3 or B4galt2 or B4galt4.
- keratan sulfate ii biosynthesis, precursor 10 + 3'-phosphoadenosine 5'-phosphosulfate; (2r,3s,4r,5r)-5-(6-amino-9h-purin-9-yl)-4-hydroxy-2-({[(sulfonatooxy)phosphinato]oxy}methyl)oxolan-3-yl phosphate => H+ + adenosine 3',5'-bismonophosphate + keratan sulfate ii (core 4-linked) in the Golgi apparatus. galactose/N-acetylglucosamine 6-O-sulfotransferase, Golgi apparatus, encoded by Chst1 or Chst3.
- cmp-n-acetylneuraminate + core2 g => H+ + cmp c9h12n3o8p + keratan sulfate ii biosynthesis, precursor 1 in the Golgi apparatus. beta-galactoside alpha-2,3-sialyltransferase (core 2), encoded by St3gal4 or LOC100754088 or St3gal2 or LOC113830741.
- udpgalactose + keratan sulfate ii biosynthesis, precursor 1 => H+ + udp c9h11n2o12p2 + keratan sulfate ii biosynthesis, precursor 2 in the Golgi apparatus. beta-N-acetylglucosaminylglycopeptide beta-1,4-galactosyltransferase, Golgi, encoded by B4galt5 or B4galt1 or B4galt3 or B4galt2 or B4galt4.
- udp-n-acetyl-d-glucosamine + keratan sulfate ii biosynthesis, precursor 2 => H+ + udp c9h11n2o12p2 + keratan sulfate ii biosynthesis, precursor 3 in the Golgi apparatus. N-acetyllactosaminide beta-1,3-N-acetylglucosaminyltransferase, Golgi apparatus, encoded by B3gnt2 or B3gnt4 or B4gat1 or B3gnt7 or B3gntl1 or B3gnt3 or B3gnt8 or B3gnt9.
- udpgalactose + keratan sulfate ii biosynthesis, precursor 3 => H+ + udp c9h11n2o12p2 + keratan sulfate ii biosynthesis, precursor 4 in the Golgi apparatus. beta-N-acetylglucosaminylglycopeptide beta-1,4-galactosyltransferase, Golgi, encoded by B4galt5 or B4galt1 or B4galt3 or B4galt2 or B4galt4.
- udp-n-acetyl-d-glucosamine + keratan sulfate ii biosynthesis, precursor 4 => H+ + udp c9h11n2o12p2 + keratan sulfate ii biosynthesis, precursor 5 in the Golgi apparatus. N-acetyllactosaminide beta-1,3-N-acetylglucosaminyltransferase, Golgi apparatus, encoded by B3gnt2 or B3gnt4 or B4gat1 or B3gnt7 or B3gntl1 or B3gnt3 or B3gnt8 or B3gnt9.
- keratan sulfate ii biosynthesis, precursor 5 + 3'-phosphoadenosine 5'-phosphosulfate; (2r,3s,4r,5r)-5-(6-amino-9h-purin-9-yl)-4-hydroxy-2-({[(sulfonatooxy)phosphinato]oxy}methyl)oxolan-3-yl phosphate => H+ + keratan sulfate ii biosynthesis, precursor 6 + adenosine 3',5'-bismonophosphate in the Golgi apparatus. galactose/N-acetylglucosamine 6-O-sulfotransferase, Golgi apparatus, encoded by Chst2 or Chst4 or Chst6.
- udpgalactose + keratan sulfate ii biosynthesis, precursor 6 => H+ + udp c9h11n2o12p2 + keratan sulfate ii biosynthesis, precursor 7 in the Golgi apparatus. beta-N-acetylglucosaminylglycopeptide beta-1,4-galactosyltransferase, Golgi, encoded by B4galt5 or B4galt1 or B4galt3 or B4galt2 or B4galt4.
- udp-n-acetyl-d-glucosamine + keratan sulfate ii biosynthesis, precursor 7 => H+ + udp c9h11n2o12p2 + keratan sulfate ii biosynthesis, precursor 8 in the Golgi apparatus. N-acetyllactosaminide beta-1,3-N-acetylglucosaminyltransferase, Golgi apparatus, encoded by B3gnt2 or B3gnt4 or B4gat1 or B3gnt7 or B3gntl1 or B3gnt3 or B3gnt8 or B3gnt9.
- keratan sulfate ii biosynthesis, precursor 8 + 3'-phosphoadenosine 5'-phosphosulfate; (2r,3s,4r,5r)-5-(6-amino-9h-purin-9-yl)-4-hydroxy-2-({[(sulfonatooxy)phosphinato]oxy}methyl)oxolan-3-yl phosphate => H+ + keratan sulfate ii biosynthesis, precursor 9 + adenosine 3',5'-bismonophosphate in the Golgi apparatus. galactose/N-acetylglucosamine 6-O-sulfotransferase, Golgi apparatus, encoded by Chst2 or Chst4 or Chst6.
- udpgalactose + keratan sulfate ii biosynthesis, precursor 9 => H+ + udp c9h11n2o12p2 + keratan sulfate ii biosynthesis, precursor 10 in the Golgi apparatus. beta-N-acetylglucosaminylglycopeptide beta-1,4-galactosyltransferase, Golgi, encoded by B4galt5 or B4galt1 or B4galt3 or B4galt2 or B4galt4.
- keratan sulfate ii biosynthesis, precursor 10 + 3'-phosphoadenosine 5'-phosphosulfate; (2r,3s,4r,5r)-5-(6-amino-9h-purin-9-yl)-4-hydroxy-2-({[(sulfonatooxy)phosphinato]oxy}methyl)oxolan-3-yl phosphate => H+ + adenosine 3',5'-bismonophosphate + keratan sulfate ii (core 2-linked) in the Golgi apparatus. galactose/N-acetylglucosamine 6-O-sulfotransferase, Golgi apparatus, encoded by Chst1 or Chst3.

Genes: B3gnt2, B3gnt4, B4gat1, B3gnt7, B3gntl1, B3gnt3, B3gnt8, B3gnt9, B4galt5, B4galt1, B4galt3, B4galt2, B4galt4, St3gal4, LOC100754088, St3gal2, LOC113830741, Chst2, Chst4, Chst6, Chst1, Chst3